824.5 (emmamglass/Bacterial_Pathogens_GENRE_Database): Xylene degradation
Organism: Campylobacter gracilis
3 reactions and 2 genes.
The model file names no subsystems; reactions are grouped by the subsystem or pathway that their identifiers have in BiGG, VMH, KEGG or MetaCyc, so a group may be only a fragment of its pathway.
The model names genes by KEGG entries, such as cgra:CGRAC_1960. These are probably homologs, not this organism's own genes.

- 2-Hydroxy-5-methyl-cis,cis-muconate ⇌ 2-Oxo-5-methyl-cis-muconate in the cytosol. 2-Hydroxy-5-Methyl-Cis,Cis-Muconate 2-Oxo-5-Methyl-Cis-Muconate Isomerase (EC 5.3.2.-), encoded by cgra:CGRAC_1960.
- 4-Methylcatechol + O2 → 2-Hydroxy-5-methyl-cis,cis-muconic semialdehyde + H+ in the cytosol. 4-Methylcatechol:oxygen 2,3-oxidoreductase(decyclizing) (EC 1.13.11.2), encoded by mmai:sS8_2508.
- 3-Methylcatechol + O2 → 2-Hydroxy-6-oxo-hept-2,4-dienoate + H+ in the cytosol. 3-Methylcatechol:oxygen 2,3-oxidoreductase(decyclizing) (EC 1.13.11.2), encoded by mmai:sS8_2508.